Pathway: Base excision repair - Staphylococcus aureus subsp. aureus ST228/10388 (MRSA)
KEGG pathway saut03410
Organism: Staphylococcus aureus subsp. aureus ST228/10388 (MRSA) (Prokaryotes > Bacteria > Bacilli > Staphylococcus)
The steps and any description are KEGG's general ones. This genome's genes are matched to them by orthology.
Class: Genetic Information Processing > Replication and repair

## Genes
* nth (SAI1T1_2010470): DNA-(Apurinic or apyrimidinic site) lyase [K10773; EC 3.2.2.-, 4.2.99.18]
* ung (SAI1T1_2004480): Uracil-DNA glycosylase [K03648; EC 3.2.2.27]
* SAI1T1_2014140: Similar to A/G-specific adenine glycosylase [K03575; EC 3.2.2.31]
* SAI1T1_2017350: Putative=3-methyladenine DNA glycosylase [K03652; EC 3.2.2.21]
* SAI1T1_2012290: Similar to formamidopyrimidine-DNA glycosidase [K10563; EC 3.2.2.23, 4.2.99.18]
* tag (SAI1T1_2012070): DNA-3-methyladenine glycosylase I [K01246; EC 3.2.2.20]
* nfo (SAI1T1_2011290): Probable endonuclease 4 [K01151; EC 3.1.21.2]
* polA (SAI1T1_2012300): DNA polymerase [K02335; EC 2.7.7.7]
* SAI1T1_2011880: Similar to single-strand DNA-specific exonuclease [K07462; EC 3.1.-.-]
* ligA (SAI1T1_2014440): DNA ligase [K01972; EC 6.5.1.2]
